KBase model GCF_000972865.1: Transport, extracellular
Organism: Pseudoxanthomonas suwonensis
3 reactions and 2 genes.
The model file names no subsystems; reactions are grouped by the subsystem or pathway that their identifiers have in BiGG, VMH, KEGG or MetaCyc, so a group may be only a fragment of its pathway.

1. Na+/Proline-L symporter
   L-Proline [extracellular space] + Na+ [extracellular space] <=> L-Proline [cytosol] + Na+ [cytosol]
   Genes: WQ53_RS08180

2. phosphate transport in/out via three Na+ symporter, EC 2.A.58.-.-
   Phosphate [extracellular space] + 3 Na+ [extracellular space] <=> Phosphate [cytosol] + 3 Na+ [cytosol]
   Genes: WQ53_RS08225

3. calcium transport in/out via proton antiporter, EC 2.A.19.-.-
   Ca2+ [extracellular space] + H+ [cytosol] => Ca2+ [cytosol] + H+ [extracellular space]